Glycoprotein Metabolism in Saccharomyces cerevisiae S288C
Subsystem of The Consensus Genome-Scale Metabolic Model of Yeast (kaistsystemsbiology/MEResource), a genome-scale metabolic model of Saccharomyces cerevisiae S288C. It holds 3 reactions and 7 genes.
The model file names no subsystems; reactions are grouped by the subsystem or pathway that their identifiers have in BiGG, VMH, KEGG or MetaCyc, so a group may be only a fragment of its pathway.

- CTP + dolichol + H+ → CDP + dolichyl phosphate in the cytoplasm. dolichol kinase (EC 2.7.1.108), encoded by SEC59 [YMR013C].
- dolichyl phosphate [cytoplasm] + GDP-alpha-D-mannose [cytoplasm] → dolichyl D-mannosyl phosphate [endoplasmic reticulum] + GDP [cytoplasm] + H+ [cytoplasm]. dolichyl-phosphate D-mannosyltransferase (EC 2.4.1.83), encoded by DPM1 [YPR183W].
- dolichyl D-mannosyl phosphate → dolichyl phosphate + mannan in the endoplasmic reticulum. dolichyl-phosphate-mannose--protein mannosyltransferase (EC 2.4.1.109), encoded by (PMT2 [YAL023C] and PMT1 [YDL095W]) or PMT5 [YDL093W] or PMT4 [YJR143C] or PMT3 [YOR321W].

Genes: SEC59, DPM1, PMT2, PMT1, PMT5, PMT4, PMT3